Cell wall biosynthesis in Akkermansia muciniphila ATCC BAA-835
Subsystem of AGORA 1.03 Akkermansia muciniphila ATCC BAA-835, a genome-scale metabolic model of Akkermansia muciniphila ATCC BAA-835. It holds 17 reactions and 13 genes.

1. glucosamine-1-phosphate N-acetyltransferase, EC 2.3.1.157, 2.3.1.4
   Acetyl-CoA + D-Glucosamine 1-phosphate => N-Acetyl-D-glucosamine 1-phosphate + CoA + H+  (cytosol)
   Genes: 349741.23.peg.963

2. Hexadecanoyl(palmitoyl)-glycerol-3-phosphate O-acyltransferase
   Glycerol 3-phosphate + fa6coa,Iso-C16:0 CoA Isohexadecanoyl-CoA <=> 1-hexadecanoyl-sn-glycerol 3-phosphate + CoA  (cytosol)
   Genes: 349741.23.peg.939 and 349741.23.peg.315

3. phosphoglucosamine mutase, EC 5.4.2.10
   D-Glucosamine 1-phosphate <=> D-Glucosamine 6-phosphate  (cytosol)

4. Stearoyl-glycerol-3-phosphate O-acyltransferase
   Glycerol 3-phosphate + Stearoyl-CoA (n-C18:0CoA) => 1-octadecanoyl-sn-glycerol 3-phosphate + CoA  (cytosol)
   Genes: 349741.23.peg.939 and 349741.23.peg.315

5. Tetradecanoyl-CoA(myristoyl)-glycerol-3-phosphate O-acyltransferase
   Glycerol 3-phosphate + Tetradecanoyl-CoA (n-C14:0CoA) <=> 1-tetradecanoyl-sn-glycerol 3-phosphate + CoA  (cytosol)
   Genes: 349741.23.peg.939 and 349741.23.peg.315

6. DTDP-4-Dehydrorhamnose 3, 5-Epimerase, EC 5.1.3.13
   dTDP-4-dehydro-6-deoxy-alpha-D-glucose(2-) => dTDP-4-dehydro-6-deoxy-L-mannose(2-)  (cytosol)

7. UDP-N-acetylenolpyruvoylglucosamine reductase, EC 1.3.1.98
   H+ + NADPH + UDP-N-acetyl-3-O-(1-carboxyvinyl)-D-glucosamine => NADP+ + UDP-N-acetylmuramate  (cytosol)

8. UDP-N-acetylmuramoyl-L-alanine synthetase, EC 6.3.2.8
   L-alanine + ATP + UDP-N-acetylmuramate => ADP + H+ + phosphate + UDP-N-acetylmuramoyl-L-alanine  (cytosol)
   Genes: 349741.23.peg.770

9. UDP-N-acetylmuramoyl-L-alanyl-D-glutamate synthetase, EC 6.3.2.9
   ATP + D-Glutamate + UDP-N-acetylmuramoyl-L-alanine => ADP + H+ + phosphate + UDP-N-acetylmuramoyl-L-alanyl-D-glutamate  (cytosol)
   Genes: 349741.23.peg.766

10. UDP-N-acetylmuramoyl-L-alanyl-D-glutamyl-meso-2,6-diaminopimelate synthetase, EC 6.3.2.13
   meso-2,6-Diaminoheptanedioate + ATP + UDP-N-acetylmuramoyl-L-alanyl-D-glutamate => ADP + H+ + phosphate + UDP-N-acetylmuramoyl-L-alanyl-D-gamma-glutamyl-meso-2,6-diaminopimelate  (cytosol)
   Genes: 349741.23.peg.763

11. UDP-N-acetylmuramoyl-L-alanyl-D-glutamyl-meso-2,6-diaminopimeloyl-D-alanyl-D-alanine synthetase, EC 6.3.2.10
   D-Alanyl-D-alanine + ATP + UDP-N-acetylmuramoyl-L-alanyl-D-gamma-glutamyl-meso-2,6-diaminopimelate => ADP + H+ + phosphate + UDP-N-acetylmuramoyl-L-alanyl-D-glutamyl-meso-2,6-diaminopimeloyl-D-alanyl-D-alanine  (cytosol)
   Genes: 349741.23.peg.764

12. phospho-N-acetylmuramoyl-pentapeptide-transferase (meso-2,6-diaminopimelate), EC 2.7.8.13
   Undecaprenyl phosphate + UDP-N-acetylmuramoyl-L-alanyl-D-glutamyl-meso-2,6-diaminopimeloyl-D-alanyl-D-alanine => Undecaprenyl-diphospho-N-acetylmuramoyl-L-alanyl-D-glutamyl-meso-2,6-diaminopimeloyl-D-alanyl-D-alanine + UMP  (cytosol)
   Genes: 349741.23.peg.765

13. UDP-N-acetylglucosamine-N-acetylmuramyl-(pentapeptide)pyrophosphoryl-undecaprenol N-acetylglucosamine transferase, EC 2.4.1.227
   UDP-N-acetyl-alpha-D-glucosamine(2-) + Undecaprenyl-diphospho-N-acetylmuramoyl-L-alanyl-D-glutamyl-meso-2,6-diaminopimeloyl-D-alanyl-D-alanine => H+ + Undecaprenyl-diphospho-N-acetylmuramoyl-(N-acetylglucosamine)-L-ala-D-glu-meso-2,6-diaminopimeloyl-D-ala-D-ala + UDP  (cytosol)
   Genes: 349741.23.peg.769

14. Peptidoglycan subunit synthesis
   Peptidoglycan polymer (n-1 subunits) + H+ + Undecaprenyl-diphospho-N-acetylmuramoyl-(N-acetylglucosamine)-L-ala-D-glu-meso-2,6-diaminopimeloyl-D-ala-D-ala => Peptidoglycan polymer (n subunits) + CO2 + Undecaprenyl diphosphate  (cytosol)
   Genes: 349741.23.peg.2525 or 349741.23.peg.215 or 349741.23.peg.1465

15. undecaprenyl-diphosphatase
   H2O + Undecaprenyl diphosphate => H+ + phosphate + Undecaprenyl phosphate  (cytosol)
   Genes: 349741.23.peg.2241

16. phospho-N-acetylmuramoyl-pentapeptide-transferase (gamma-glutamate), EC 2.7.8.13
   UDP-N-acetylmuramoyl-L-alanyl-gamma-D-glutamyl-L-lysyl-D-alanyl-D-alanine + Undecaprenyl phosphate => Undecaprenyl-diphospho-N-acetylmuramoyl-L-alanyl-gamma-D-glutamyl-L-lysyl-D-alanyl-D-alanine + UMP  (cytosol)
   Genes: 349741.23.peg.765

17. UDP-N-acetylglucosamine-N-acetylmuramyl-(pentapeptide)pyrophosphoryl-undecaprenol N-acetylglucosamine transferase, EC 2.4.1.227
   Undecaprenyl-diphospho-N-acetylmuramoyl-L-alanyl-gamma-D-glutamyl-L-lysyl-D-alanyl-D-alanine + UDP-N-acetyl-alpha-D-glucosamine(2-) => H+ + Undecaprenyl-diphospho-N-acetylmuramoyl-(N-acetylglucosamine)-L-alanyl-gamma-D-glutamyl-L-lysyl-D-alanyl-D-alanine + UDP  (cytosol)
   Genes: 349741.23.peg.769